Tryptophan metabolism in Staphylococcus aureus subsp aureus 65 1322
Subsystem of AGORA2 Staphylococcus aureus subsp aureus 65 1322, a genome-scale metabolic model of Staphylococcus aureus subsp aureus 65 1322, version 2.01. It holds 9 reactions and 14 genes.

- 2 Acetyl-CoA <-> Acetoacetyl-CoA + CoA in the cytosol. Acetyl Coenzyme A C-Acetyltransferase (EC 2.3.1.9), encoded by (SABG_RS11550 or SABG_RS10595 or SABG_RS09960) or (SABG_RS11550 or SABG_RS10595).
- chorismate + L-glutamine -> anthranilate + L-glutamate + H+ + Pyruvate in the cytosol. anthranilate synthase (EC 4.1.3.27), encoded by 585145.3.2347_1.peg or 585145.3.2348_2.peg.
- anthranilate + 5-Phospho-alpha-D-ribose 1-diphosphate -> Diphosphate + N-(5-Phospho-D-ribosyl)anthranilate in the cytosol. anthranilate phosphoribosyltransferase (EC 2.4.2.18), encoded by 585145.3.2349_5.peg.
- N-(5-Phospho-D-ribosyl)anthranilate <-> 1-(2-Carboxyphenylamino)-1-deoxy-D-ribulose 5-phosphate in the cytosol. phosphoribosylanthranilate isomerase (EC 5.3.1.24), encoded by 585145.3.2351_6.peg.
- 1-(2-Carboxyphenylamino)-1-deoxy-D-ribulose 5-phosphate + H+ -> C-(3-Indolyl)-glycerol 3-phosphate + CO2 + H2O in the cytosol. indole-3-glycerol-phosphate synthase (EC 4.1.1.48), encoded by 585145.3.2350_9.peg.
- C-(3-Indolyl)-glycerol 3-phosphate + L-serine -> Glyceraldehyde 3-phosphate + H2O + L-tryptophan in the cytosol. tryptophan synthase (indoleglycerol phosphate) (EC 4.2.1.20), encoded by 585145.3.2352_11.peg or 585145.3.2353_10.peg.
- C-(3-Indolyl)-glycerol 3-phosphate <-> Glyceraldehyde 3-phosphate + Indole in the cytosol. (1S,2R)-1-C-(indol-3-yl)glycerol 3-phosphate (EC 4.2.1.20), encoded by SABG_RS15165 and SABG_RS15160.
- Indole + L-serine -> H2O + L-tryptophan in the cytosol. tryptophan synthase (indole) (EC 4.2.1.122, 4.2.1.20), encoded by SABG_RS15160 and SABG_RS15165.
- chorismate + Ammonium -> anthranilate + H2O + H+ + Pyruvate in the cytosol. anthranilate synthase 2 (EC 4.1.3.27), encoded by SABG_RS15135 and SABG_RS15140.